Drug metabolism - other enzymes in Arabidopsis thaliana
Subsystem of Arabidopsis (sysbiolux/ISB705MetabolicNetworkModeling), a genome-scale metabolic model of Arabidopsis thaliana. It holds 11 reactions and 11 genes.
The model file names no subsystems; reactions are grouped by the subsystem or pathway that their identifiers have in BiGG, VMH, KEGG or MetaCyc, so a group may be only a fragment of its pathway.

1. 5'-deoxy-5-fluorocytidine aminohydrolase
   H2O + 5'-Deoxy-5-fluorocytidine <-> NH3 + 5'-Deoxy-5-fluorouridine  (cytoplasm)
   Genes: CDA1

2. 5-fluorouridine monophosphate:diphosphate
   5-Phospho-alpha-D-ribose 1-diphosphate + 5-FU <-> Diphosphate + 5-Fluorouridine monophosphate  (cytoplasm)
   Genes: AT3G54470

3. ATP:5-fluorodeoxyuridine 5'-phosphotransferase
   ATP + 5-Fluorodeoxyuridine <-> 2 H+ + ADP + 5-Fluorodeoxyuridine monophosphate  (cytoplasm)
   Genes: TK1a and TK1b

4. 6-thioinosine 5'-monophosphate:diphosphate
   5-Phospho-alpha-D-ribose 1-diphosphate + 6-Mercaptopurine <-> Diphosphate + 6-Thioinosine-5'-monophosphate  (cytoplasm)
   Genes: HGPT

5. 6-thioinosine 5'-monophosphate:NAD+ oxidoreductase
   H+ + NADH + 6-Thioxanthine 5'-monophosphate <-> H2O + NAD+ + 6-Thioinosine-5'-monophosphate  (cytoplasm)
   Genes: AT1G16350 or AT1G79470

6. inosine triphosphate pyrophosphatase
   H2O + 6-Mercaptopurine ribonucleoside triphosphate <-> 2 H+ + Diphosphate + 6-Thioinosine-5'-monophosphate  (cytoplasm)
   Genes: AT4G13720

7. 6-methylthiopurine 5'-monophosphate ribonucleotide:diphosphate
   5-Phospho-alpha-D-ribose 1-diphosphate + 6-Methylmercaptopurine <-> Diphosphate + 6-Methylthiopurine 5'-monophosphate ribonucleotide  (cytoplasm)
   Genes: HGPT

8. 6-thioguanosine monophosphate:diphosphate
   5-Phospho-alpha-D-ribose 1-diphosphate + Thioguanine <-> Diphosphate + 6-Thioguanosine monophosphate  (cytoplasm)
   Genes: HGPT

9. 6-thioxanthine 5'-monophosphate:L-glutamine amido-ligase
   H2O + ATP + L-Glutamine + 6-Thioxanthine 5'-monophosphate <-> AMP + Diphosphate + L-Glutamate + 6-Thioguanosine monophosphate  (cytoplasm)
   Genes: AT1G63660

10. 5,6-dihydro-5-fluorouracil amidohydrolase
   H2O + 5,6-Dihydro-5-fluorouracil <-> alpha-Fluoro-beta-ureidopropionic acid  (cytoplasm)
   Genes: PYD2

11. alpha-fluoro-beta-ureidopropionic acid amidohydrolase
   H2O + alpha-Fluoro-beta-ureidopropionic acid <-> CO2 + NH3 + alpha-Fluoro-beta-alanine  (cytoplasm)
   Genes: BETA-UP

Genes: CDA1, AT3G54470, TK1a, TK1b, HGPT, AT1G16350, AT1G79470, AT4G13720, PYD2, BETA-UP, AT1G63660